Starch and sucrose metabolism in Clostridium sp. CAG:277
Subsystem of 1262790.0 (lanl/friendlyNets), a genome-scale metabolic model of Clostridium sp. CAG:277. It holds 9 reactions and 13 genes.
The model file names no subsystems; reactions are grouped by the subsystem or pathway that their identifiers have in BiGG, VMH, KEGG or MetaCyc, so a group may be only a fragment of its pathway.

1. maltose glucohydrolase, EC 3.2.1.20
   H2O + Maltose → 2 D-Glucose  (cytosol)
   Genes: CDE69266.1

2. Amylomaltase (maltotetraose), EC 2.4.1.25, 2.4.1.8, 3.2.1.20
   Maltose + Maltotetraose ⇌ D-Glucose + Maltopentaose  (cytosol)
   Genes: CDE68948.1 or CDE67973.1

3. Maltose:phosphate 1-beta-D-glucosyltransferase, EC 2.4.1.8
   Phosphate + Maltose ⇌ beta-D-Glucose 1-phosphate + D-Glucose  (cytosol)
   Genes: CDE70448.1 or CDE68947.1 or CDE69268.1

4. Amylomaltase (maltopentaose), EC 2.4.1.25, 2.4.1.8, 3.2.1.20
   Maltose + Maltopentaose ⇌ Maltohexaose + D-Glucose  (cytosol)
   Genes: CDE68948.1 or CDE67973.1

5. Amylomaltase (maltotriose), EC 2.4.1.25, 2.4.1.8, 3.2.1.20
   Amylotriose + Maltose ⇌ D-Glucose + Maltotetraose  (cytosol)
   Genes: CDE68948.1 or CDE67973.1

6. cellobiose:phosphate alpha-D-glucosyltransferase, EC 2.4.1.20
   Phosphate + CELB ⇌ D-Glucose + Glucose-1-phosphate  (cytosol)
   Genes: CDE68049.1

7. ATP:alpha-D-glucose-1-phosphate adenylyltransferase, EC 2.7.7.27
   ATP + Glucose-1-phosphate → ADPglucose + PPi  (cytosol)
   Genes: CDE68364.1 or CDE68365.1

8. CTP:alpha-D-glucose-1-phosphate cytidylyltransferase, EC 2.7.7.33
   CTP + Glucose-1-phosphate → PPi + CDP-glucose  (cytosol)
   Genes: CDE68312.1

9. cellobiose glucohydrolase, EC 3.2.1.21, 3.2.1.74
   CELB + H2O → 2 D-Glucose  (cytosol)
   Genes: CDE69402.1 or CDE69915.1 or CDE69398.1